Pathway: Metabolic pathways - Microcystis panniformis (part 6 of 6)
KEGG pathway mpk01100
Organism: Microcystis panniformis (Prokaryotes > Bacteria > Cyanobacteriota > Microcystis)
Genes are placed on KEGG's reference pathway by orthology. The organism may not use every step.

Further reactions
Biotinyl-5'-AMP <=> Holo-[carboxylase]. Biotinyl-5'-AMP + Apo-[carboxylase] <=> AMP + Holo-[carboxylase] (R05145, EC 6.3.4.15). Catalysed by BirA family transcriptional regulator, biotin operon repressor / biotin---[acetyl-CoA-carboxylase] ligase: VL20_1866.
Urea <=> HCO3-. Urea + 2 H2O <=> HCO3- + 2 Ammonia (R13420, EC 3.5.1.5). Catalysed by urease subunit alpha: VL20_2279; urease subunit beta: VL20_6070; urease subunit gamma: VL20_6069.
HCO3- <=> CO2. HCO3- + H+ <=> CO2 + H2O (R10092, EC 4.2.1.1). Catalysed by carbonic anhydrase: VL20_4715, VL20_4856, VL20_4859; carbonic anhydrase: VL20_4173.
Maltose <=> D-Glucose. Amylose + n D-Glucose <=> n Maltose (R05196, EC 2.4.1.25). Catalysed by 4-alpha-glucanotransferase: VL20_3281.
4a-Hydroxytetrahydrobiopterin <=> Dihydrobiopterin. 4a-Hydroxytetrahydrobiopterin <=> Dihydrobiopterin + H2O (R04734, EC 4.2.1.96). Catalysed by 4a-hydroxytetrahydrobiopterin dehydratase: VL20_2822.
L-Ornithine <=> L-Proline. L-Ornithine <=> L-Proline + Ammonia (R00671, EC 4.3.1.12). Catalysed by arginine dihydrolase / ornithine cyclodeaminase: VL20_2884.
Naringenin <=> Naringenin 7-O-beta-D-glucoside. Naringenin 7-O-beta-D-glucoside + H2O <=> Naringenin + beta-D-Glucose (R13081, EC 3.2.1.21). Catalysed by beta-glucosidase: VL20_24.
(S)-4-Hydroxymandelonitrile <=> Dhurrin. Dhurrin + H2O <=> (S)-4-Hydroxymandelonitrile + beta-D-Glucose (R10035, EC 3.2.1.21). Catalysed by beta-glucosidase: VL20_24.
N-Acylsphingosine <=> Glucosylceramide. Glucosylceramide + H2O <=> D-Glucose + N-Acylsphingosine (R01498, EC 3.2.1.45). Catalysed by non-lysosomal glucosylceramidase: VL20_1029.
Reduced FMN <=> Prenylated FMNH2. Dimethylallyl phosphate + Reduced FMN <=> Prenylated FMNH2 + Orthophosphate (R11225, EC 2.5.1.129). Catalysed by flavin prenyltransferase: VL20_3444.
S-(Hydroxymethyl)glutathione <=> S-Formylglutathione. S-(Hydroxymethyl)glutathione + NAD+ <=> S-Formylglutathione + NADH + H+ (R06983, EC 1.1.1.284). Catalysed by S-(hydroxymethyl)glutathione dehydrogenase / alcohol dehydrogenase: VL20_5043.
Molybdoenzyme molybdenum cofactor <=> Guanylyl molybdenum cofactor. Molybdoenzyme molybdenum cofactor + GTP <=> Guanylyl molybdenum cofactor + Diphosphate (R11581, EC 2.7.7.77). Catalysed by molybdenum cofactor guanylyltransferase: VL20_4790.
Propanoate <=> Propanoyl-CoA. ATP + Propanoate + CoA <=> AMP + Diphosphate + Propanoyl-CoA (R00925, EC 6.2.1.1). Catalysed by acetyl-CoA synthetase: VL20_689.
Propanoate <=> Propanoyl phosphate. ATP + Propanoate <=> ADP + Propanoyl phosphate (R01353, EC 2.7.2.1). Catalysed by acetate kinase: VL20_544.
D-Tagatose 6-phosphate <=> D-Tagatose 1,6-bisphosphate. D-Tagatose 6-phosphate + ATP <=> D-Tagatose 1,6-bisphosphate + ADP (R03236, EC 2.7.1.11). Catalysed by ATP-dependent phosphofructokinase / diphosphate-dependent phosphofructokinase: VL20_1568, VL20_5513.
myo-Inositol 4-phosphate <=> myo-Inositol. myo-Inositol 4-phosphate + H2O <=> myo-Inositol + Orthophosphate (R01186, EC 3.1.3.25). Catalysed by myo-inositol-1(or 4)-monophosphatase: VL20_1160, VL20_3749.
4-Aminobutyraldehyde <=> 4-Aminobutanoate. 4-Aminobutyraldehyde + NADP+ + H2O <=> 4-Aminobutanoate + NADPH + H+ (R01986, EC 1.2.1.3). Catalysed by aldehyde dehydrogenase (NAD+): VL20_6276.
4-Aminobutyraldehyde <=> 4-Aminobutanoate. 4-Aminobutyraldehyde + NAD+ + H2O <=> 4-Aminobutanoate + NADH + H+ (R02549, EC 1.2.1.3). Catalysed by aldehyde dehydrogenase (NAD+): VL20_6276.
N1-(3-Aminopropyl)agmatine <=> Spermidine. N1-(3-Aminopropyl)agmatine + H2O <=> Spermidine + Urea (R10347, EC 3.5.3.24). Catalysed by N1-aminopropylagmatine ureohydrolase: VL20_3367.
3,4-Dihydroxymandelaldehyde <=> 3,4-Dihydroxyphenylethyleneglycol. 3,4-Dihydroxyphenylethyleneglycol + NAD+ <=> 3,4-Dihydroxymandelaldehyde + NADH + H+ (R04880, EC 1.1.1.1). Catalysed by S-(hydroxymethyl)glutathione dehydrogenase / alcohol dehydrogenase: VL20_5043; acetaldehyde dehydrogenase / alcohol dehydrogenase: VL20_2768.
Creatinine <=> Creatine. Creatinine + H2O <=> Creatine (R01884, EC 3.5.2.10). Catalysed by creatinine amidohydrolase: VL20_1578, VL20_275.
Creatinine <=> N-Methylhydantoin. Creatinine + H2O <=> N-Methylhydantoin + Ammonia (R02922, EC 3.5.4.21). Catalysed by cytosine/creatinine deaminase: VL20_1287.
N-Methylhydantoin <=> N-Carbamoylsarcosine. ATP + N-Methylhydantoin + 2 H2O <=> ADP + Orthophosphate + N-Carbamoylsarcosine (R03187, EC 3.5.2.14). Catalysed by N-methylhydantoinase B: VL20_5194.
L-Glutamate 5-semialdehyde <=> L-Glutamate. L-Glutamate 5-semialdehyde + NAD+ + H2O <=> L-Glutamate + NADH + H+ (R00245, EC 1.2.1.88). Catalysed by RHH-type transcriptional regulator, proline utilization regulon repressor / proline dehydrogenase / delta 1-pyrroline-5-carboxylate dehydrogenase: VL20_1605.
3'-Phosphoadenylyl sulfate <=> Adenylyl sulfate. 3'-Phosphoadenylyl sulfate + H2O <=> Adenylyl sulfate + Orthophosphate (R00508, EC 3.1.3.7). Catalysed by 3'(2'), 5'-bisphosphate nucleotidase: VL20_1950.
sn-Glycerol 3-phosphate <=> Glycerone phosphate. sn-Glycerol 3-phosphate + NAD+ <=> Glycerone phosphate + NADH + H+ (R00842, EC 1.1.1.94). Catalysed by glycerol-3-phosphate dehydrogenase (NAD(P)+): VL20_5373.
sn-Glycerol 3-phosphate <=> Glycerone phosphate. sn-Glycerol 3-phosphate + NADP+ <=> Glycerone phosphate + NADPH + H+ (R00844, EC 1.1.1.94). Catalysed by glycerol-3-phosphate dehydrogenase (NAD(P)+): VL20_5373.
sn-Glycerol 3-phosphate <=> 1-Acyl-sn-glycerol 3-phosphate. Acyl phosphate + sn-Glycerol 3-phosphate <=> 1-Acyl-sn-glycerol 3-phosphate + Orthophosphate (R12241, EC 2.3.1.275). Catalysed by acyl phosphate:glycerol-3-phosphate acyltransferase: VL20_4142.
1,2-Diacyl-sn-glycerol <=> Phosphatidate. ATP + 1,2-Diacyl-sn-glycerol <=> ADP + Phosphatidate (R02240, EC 2.7.1.107). Catalysed by diacylglycerol kinase (ATP): VL20_2910.
1,2-Diacyl-sn-glycerol <=> 3-D-Glucosyl-1,2-diacylglycerol. UDP-glucose + 1,2-Diacyl-sn-glycerol <=> UDP + 3-D-Glucosyl-1,2-diacylglycerol (R02689, EC 2.4.1.336). Catalysed by 1,2-diacylglycerol 3-beta-glucosyltransferase: VL20_624.
3-D-Glucosyl-1,2-diacylglycerol <=> 1,2-Diacyl-3-beta-D-galactosyl-sn-glycerol (R11080, EC 5.1.3.34). Catalysed by monoglucosyldiacylglycerol epimerase: VL20_625.
N-Acetyl-D-glucosamine 6-phosphate <=> D-Glucosamine 6-phosphate. N-Acetyl-D-glucosamine 6-phosphate + H2O <=> D-Glucosamine 6-phosphate + Acetate (R02059, EC 3.5.1.25). Catalysed by N-acetylglucosamine-6-phosphate deacetylase: VL20_1412.
N-Acetyl-D-glucosamine 6-phosphate <=> N-Acetyl-D-mannosamine 6-phosphate (R02087, EC 5.1.3.9). Catalysed by N-acylglucosamine-6-phosphate 2-epimerase: VL20_3362.
N-Acetyl-D-glucosamine 6-phosphate <=> N-Acetylmuramic acid 6-phosphate. (R)-Lactate + N-Acetyl-D-glucosamine 6-phosphate <=> N-Acetylmuramic acid 6-phosphate + H2O (R08555, EC 4.2.1.126). Catalysed by N-acetylmuramic acid 6-phosphate etherase: VL20_209.
3-(Methylthio)propanoate <=> 1,2-Dihydroxy-5-(methylthio)pent-1-en-3-one. 1,2-Dihydroxy-5-(methylthio)pent-1-en-3-one + Oxygen <=> 3-(Methylthio)propanoate + Formate + CO (R07363, EC 1.13.11.53). Catalysed by 1,2-dihydroxy-3-keto-5-methylthiopentene dioxygenase: VL20_5991.
CDP-diacylglycerol <=> Phosphatidylglycerophosphate. CDP-diacylglycerol + sn-Glycerol 3-phosphate <=> CMP + Phosphatidylglycerophosphate (R01801, EC 2.7.8.5). Catalysed by CDP-diacylglycerol---glycerol-3-phosphate 3-phosphatidyltransferase: VL20_3452.
Phosphatidylglycerophosphate <=> Phosphatidylglycerol. Phosphatidylglycerophosphate + H2O <=> Phosphatidylglycerol + Orthophosphate (R02029, EC 3.1.3.27). Catalysed by phosphatidylglycerophosphatase: VL20_4.
D-Glucose 6-phosphate <=> D-Glucose. ATP + D-Glucose <=> ADP + D-Glucose 6-phosphate (R00299, EC 2.7.1.2). Catalysed by glucokinase: VL20_4953; glucokinase: VL20_4074.
D-Glucose 6-phosphate <=> D-Fructose 6-phosphate (R00771, EC 5.3.1.9). Catalysed by glucose-6-phosphate isomerase: VL20_5786.
Glutathione <=> Cys-Gly. Glutathione + H2O <=> Cys-Gly + L-Glutamate (R00494, EC 3.4.19.13). Catalysed by gamma-glutamyltranspeptidase / glutathione hydrolase: VL20_4134.
Cys-Gly <=> Glycine + L-Cysteine. Cys-Gly + H2O <=> L-Cysteine + Glycine (R00899, EC 3.4.11.2). Catalysed by aminopeptidase N: VL20_4193.
Glutathione <=> (5-L-Glutamyl)-L-amino acid. Glutathione + L-Amino acid <=> Cys-Gly + (5-L-Glutamyl)-L-amino acid (R01262, EC 2.3.2.2). Catalysed by gamma-glutamyltranspeptidase / glutathione hydrolase: VL20_4134.
Glutathione <=> R-S-Glutathione. RX + Glutathione <=> Halide + R-S-Glutathione (R03522, EC 2.5.1.18). Catalysed by glutathione S-transferase: VL20_1082, VL20_4640.
R-S-Glutathione <=> R-S-Cysteinylglycine. R-S-Glutathione + H2O <=> R-S-Cysteinylglycine + L-Glutamate (R03916, EC 2.3.2.2). Catalysed by gamma-glutamyltranspeptidase / glutathione hydrolase: VL20_4134.
R-S-Cysteinylglycine <=> S-Substituted L-cysteine. R-S-Cysteinylglycine + H2O <=> S-Substituted L-cysteine + Glycine (R04951, EC 3.4.11.2). Catalysed by aminopeptidase N: VL20_4193.
Glutathione disulfide <=> Glutathione. 2 Glutathione + NADP+ <=> Glutathione disulfide + NADPH + H+ (R00115, EC 1.8.1.7). Catalysed by glutathione reductase (NADPH): VL20_5981.
Glutathione disulfide <=> Glutathione. 2 Glutathione + ROOH <=> Glutathione disulfide + H2O + ROH (R12578, EC 1.11.1.27). Catalysed by glutathione-dependent peroxiredoxin: VL20_2089.
L-Asparagine <=> L-Aspartate. L-Asparagine + H2O <=> L-Aspartate + Ammonia (R00485, EC 3.5.1.1). Catalysed by L-asparaginase: VL20_1269; L-asparaginase / beta-aspartyl-peptidase: VL20_5774.
L-Asparagine <=> L-Aspartate. ATP + L-Aspartate + L-Glutamine + H2O <=> AMP + Diphosphate + L-Asparagine + L-Glutamate (R00578, EC 6.3.5.4). Catalysed by asparagine synthase (glutamine-hydrolysing): VL20_4611, VL20_5396.
ITP <=> IMP. ITP + H2O <=> IMP + Diphosphate (R00720, EC 3.6.1.66). Catalysed by XTP/dITP diphosphohydrolase: VL20_230.
ITP <=> IDP. ATP + IDP <=> ADP + ITP (R00722, EC 2.7.4.6). Catalysed by nucleoside-diphosphate kinase: VL20_245.
Ethanol <=> Acetaldehyde. Ethanol + NADP+ <=> Acetaldehyde + NADPH + H+ (R00746, EC 1.1.1.2). Catalysed by alcohol/geraniol dehydrogenase (NADP+): VL20_2787.
Ethanol <=> Acetaldehyde. Ethanol + NAD+ <=> Acetaldehyde + NADH + H+ (R00754, EC 1.1.1.1). Catalysed by S-(hydroxymethyl)glutathione dehydrogenase / alcohol dehydrogenase: VL20_5043; acetaldehyde dehydrogenase / alcohol dehydrogenase: VL20_2768.
Dolichyl phosphate D-mannose <=> GDP-mannose + Dolichyl phosphate. GDP-mannose + Dolichyl phosphate <=> GDP + Dolichyl phosphate D-mannose (R01009, EC 2.4.1.83). Catalysed by dolichol-phosphate mannosyltransferase: VL20_2326, VL20_3638, VL20_5996.
ADP-ribose <=> D-Ribose 5-phosphate. ADP-ribose + H2O <=> AMP + D-Ribose 5-phosphate (R01054, EC 3.6.1.13, 3.6.1.-). Catalysed by ADP-ribose diphosphatase: VL20_1494, VL20_4115.
Butanal <=> Butanoyl-CoA. Butanal + CoA + NAD+ <=> Butanoyl-CoA + NADH + H+ (R01172, EC 1.2.1.10). Catalysed by acetaldehyde dehydrogenase / alcohol dehydrogenase: VL20_2768.
Acyl-[acyl-carrier protein] <=> trans-2,3-Dehydroacyl-[acyl-carrier protein]. Acyl-[acyl-carrier protein] + NADP+ <=> trans-2,3-Dehydroacyl-[acyl-carrier protein] + NADPH + H+ (R01404, EC 1.3.1.10). Catalysed by enoyl-[acyl-carrier protein] reductase I: VL20_6259.
5-Methylcytosine <=> Thymine. 5-Methylcytosine + H2O <=> Thymine + Ammonia (R01411, EC 3.5.4.1). Catalysed by cytosine/creatinine deaminase: VL20_1287.
Cob(I)alamin <=> Cobamide coenzyme. ATP + Cob(I)alamin <=> Triphosphate + Cobamide coenzyme (R01492, EC 2.5.1.17). Catalysed by cob(I)alamin adenosyltransferase: VL20_4054.
Deoxycytidine <=> dCMP. dCMP + H2O <=> Deoxycytidine + Orthophosphate (R01664, EC 3.1.3.5). Catalysed by 5'/3'-nucleotidase: VL20_5858; 5'-nucleotidase / UDP-sugar diphosphatase: VL20_2352.
Pyridoxal <=> Pyridoxine. Pyridoxine + NADP+ <=> Pyridoxal + NADPH + H+ (R01708, EC 1.1.1.65). Catalysed by pyridoxine 4-dehydrogenase: VL20_5457.
Pyridoxal <=> Pyridoxamine. Pyridoxamine + H2O + Oxygen <=> Pyridoxal + Ammonia + Hydrogen peroxide (R01710, EC 1.4.3.5). Catalysed by pyridoxamine 5'-phosphate oxidase: VL20_911.
Pyridoxal <=> Pyridoxine. Pyridoxine + Oxygen <=> Pyridoxal + Hydrogen peroxide (R01711, EC 1.4.3.5). Catalysed by pyridoxamine 5'-phosphate oxidase: VL20_911.
(R)-S-Lactoylglutathione <=> (R)-Lactate. (R)-S-Lactoylglutathione + H2O <=> Glutathione + (R)-Lactate (R01736, EC 3.1.2.6). Catalysed by hydroxyacylglutathione hydrolase: VL20_2767.
Imidazole-4-acetaldehyde <=> Imidazole-4-acetate. Imidazole-4-acetaldehyde + NAD+ + H2O <=> Imidazole-4-acetate + NADH + H+ (R04065, EC 1.2.1.3). Catalysed by aldehyde dehydrogenase (NAD+): VL20_6276.
Nicotinamide-beta-riboside <=> Nicotinamide D-ribonucleotide. Nicotinamide D-ribonucleotide + H2O <=> Nicotinamide-beta-riboside + Orthophosphate (R02323, EC 3.1.3.5). Catalysed by 5'/3'-nucleotidase: VL20_5858; 5'-nucleotidase / UDP-sugar diphosphatase: VL20_2352.
Nicotinamide D-ribonucleotide <=> NAD+. ATP + Nicotinamide D-ribonucleotide <=> Diphosphate + NAD+ (R00137, EC 2.7.7.18). Catalysed by nicotinate-nucleotide adenylyltransferase: VL20_5704.
Bilirubin <=> Biliverdin. Bilirubin + NAD+ <=> Biliverdin + NADH + H+ (R02391, EC 1.3.1.24). Catalysed by biliverdin reductase: VL20_2197.
Bilirubin <=> Biliverdin. Bilirubin + NADP+ <=> Biliverdin + NADPH + H+ (R02393, EC 1.3.1.24). Catalysed by biliverdin reductase: VL20_2197.
Deoxycytidine <=> Deoxyuridine. Deoxycytidine + H2O <=> Deoxyuridine + Ammonia (R02485, EC 3.5.4.5). Catalysed by cytidine deaminase: VL20_1713.
Deoxyuridine <=> dUMP. dUMP + H2O <=> Deoxyuridine + Orthophosphate (R02102, EC 3.1.3.5). Catalysed by 5'/3'-nucleotidase: VL20_5858; 5'-nucleotidase / UDP-sugar diphosphatase: VL20_2352.
Deoxyuridine <=> Uracil. Deoxyuridine + Orthophosphate <=> Uracil + 2-Deoxy-D-ribose 1-phosphate (R02484, EC 2.4.2.3). Catalysed by uridine phosphorylase: VL20_4596.
(R)-S-Lactoylglutathione <=> Methylglyoxal. (R)-S-Lactoylglutathione <=> Glutathione + Methylglyoxal (R02530, EC 4.4.1.5). Catalysed by lactoylglutathione lyase: VL20_3978.
beta-D-Fructose 6-phosphate <=> alpha-D-Glucose 6-phosphate. alpha-D-Glucose 6-phosphate <=> beta-D-Fructose 6-phosphate (R02740, EC 5.3.1.9). Catalysed by glucose-6-phosphate isomerase: VL20_5786.
2-Deoxy-D-ribose 5-phosphate <=> D-Glyceraldehyde 3-phosphate. 2-Deoxy-D-ribose 5-phosphate <=> D-Glyceraldehyde 3-phosphate + Acetaldehyde (R01066, EC 4.1.2.4). Catalysed by deoxyribose-phosphate aldolase: VL20_2286.
3-Oxoacyl-[acyl-carrier protein] <=> (3R)-3-Hydroxyacyl-[acyl-carrier protein]. (3R)-3-Hydroxyacyl-[acyl-carrier protein] + NADP+ <=> 3-Oxoacyl-[acyl-carrier protein] + NADPH + H+ (R02767, EC 1.1.1.100). Catalysed by 3-oxoacyl-[acyl-carrier protein] reductase: VL20_3157.
(3R)-3-Hydroxyacyl-[acyl-carrier protein] <=> trans-2,3-Dehydroacyl-[acyl-carrier protein]. (3R)-3-Hydroxyacyl-[acyl-carrier protein] <=> trans-2,3-Dehydroacyl-[acyl-carrier protein] + H2O (R10208, EC 4.2.1.59). Catalysed by 3-hydroxyacyl-[acyl-carrier-protein] dehydratase: VL20_1417.
UDP-N-acetylmuramoyl-L-alanine <=> UDP-N-acetylmuramoyl-L-alanyl-D-glutamate. ATP + UDP-N-acetylmuramoyl-L-alanine + D-Glutamate <=> ADP + Orthophosphate + UDP-N-acetylmuramoyl-L-alanyl-D-glutamate (R02783, EC 6.3.2.9). Catalysed by UDP-N-acetylmuramoylalanine--D-glutamate ligase: VL20_6472.
UDP-N-acetylmuramoyl-L-alanyl-gamma-D-glutamyl-L-lysine <=> UDPMurNAc(oyl-L-Ala-D-gamma-Glu-L-Lys-D-Ala-D-Ala). ATP + UDP-N-acetylmuramoyl-L-alanyl-gamma-D-glutamyl-L-lysine + D-Alanyl-D-alanine <=> ADP + Orthophosphate + UDPMurNAc(oyl-L-Ala-D-gamma-Glu-L-Lys-D-Ala-D-Ala) (R04573, EC 6.3.2.10). Catalysed by UDP-N-acetylmuramoyl-tripeptide--D-alanyl-D-alanine ligase: VL20_3895.
UDPMurNAc(oyl-L-Ala-D-gamma-Glu-L-Lys-D-Ala-D-Ala) <=> MurAc(oyl-L-Ala-D-gamma-Glu-L-Lys-D-Ala-D-Ala)-diphospho-undecaprenol. UDPMurNAc(oyl-L-Ala-D-gamma-Glu-L-Lys-D-Ala-D-Ala) + di-trans,poly-cis-Undecaprenyl phosphate <=> UMP + MurAc(oyl-L-Ala-D-gamma-Glu-L-Lys-D-Ala-D-Ala)-diphospho-undecaprenol (R05629, EC 2.7.8.13). Catalysed by phospho-N-acetylmuramoyl-pentapeptide-transferase: VL20_6185.
Undecaprenyl-diphospho-N-acetylmuramoyl-(N-acetylglucosamine)-L-alanyl-gamma-D-glutamyl-L-lysyl-D-alanyl-D-alanine <=> Undecaprenyl-diphospho-N-acetylmuramoyl-(N-acetylglucosamine)-L-alanyl-D-isoglutaminyl-L-lysyl-D-alanyl-D-alanine. ATP + Undecaprenyl-diphospho-N-acetylmuramoyl-(N-acetylglucosamine)-L-alanyl-gamma-D-glutamyl-L-lysyl-D-alanyl-D-alanine + Ammonia <=> ADP + Orthophosphate + Undecaprenyl-diphospho-N-acetylmuramoyl-(N-acetylglucosamine)-L-alanyl-D-isoglutaminyl-L-lysyl-D-alanyl-D-alanine (R05030, EC 6.3.5.13). Catalysed by lipid II isoglutaminyl synthase (glutamine-hydrolysing): VL20_314; lipid II isoglutaminyl synthase (glutamine-hydrolysing): VL20_313.
XTP <=> Xanthosine 5'-phosphate. XTP + H2O <=> Xanthosine 5'-phosphate + Diphosphate (R02720, EC 3.6.1.66). Catalysed by XTP/dITP diphosphohydrolase: VL20_230.
Pantetheine <=> Pantetheine 4'-phosphate. ATP + Pantetheine <=> ADP + Pantetheine 4'-phosphate (R02971, EC 2.7.1.33). Catalysed by type III pantothenate kinase: VL20_5998.
3-Mercaptolactate <=> Mercaptopyruvate. 3-Mercaptolactate + NAD+ <=> Mercaptopyruvate + NADH + H+ (R03104, EC 1.1.1.27). Catalysed by L-lactate dehydrogenase: VL20_1290.
UDP-N-acetylmuramoyl-L-alanine <=> UDP-N-acetylmuramate. ATP + UDP-N-acetylmuramate + L-Alanine <=> ADP + Orthophosphate + UDP-N-acetylmuramoyl-L-alanine (R03193, EC 6.3.2.8). Catalysed by UDP-N-acetylmuramate--alanine ligase: VL20_4414.
4-Trimethylammoniobutanal <=> 4-Trimethylammoniobutanoate. 4-Trimethylammoniobutanal + NAD+ + H2O <=> 4-Trimethylammoniobutanoate + NADH + H+ (R03283, EC 1.2.1.3). Catalysed by aldehyde dehydrogenase (NAD+): VL20_6276.
3'-AMP <=> Adenosine. 3'-AMP + H2O <=> Adenosine + Orthophosphate (R01562, EC 3.1.3.6). Catalysed by 5'/3'-nucleotidase: VL20_5858.
3'-UMP <=> Uridine. 3'-UMP + H2O <=> Uridine + Orthophosphate (R01877, EC 3.1.3.6). Catalysed by 5'/3'-nucleotidase: VL20_5858.
Cyanate <=> Carbamate. Cyanate + H+ + HCO3- <=> CO2 + Carbamate (R03546, EC 4.2.1.104). Catalysed by cyanate lyase: VL20_488.
Carbamate <=> Carbamoyl phosphate. ATP + Carbamate <=> ADP + Carbamoyl phosphate (R01395, EC 6.3.5.5). Catalysed by carbamoyl-phosphate synthase small subunit: VL20_5222.
L-Selenocysteine <=> L-Alanine + Hydrogen selenide. L-Selenocysteine + Reduced acceptor <=> Hydrogen selenide + L-Alanine + Acceptor (R03599, EC 4.4.1.16). Catalysed by cysteine desulfurase / selenocysteine lyase: VL20_3879.
Glutaminyl-tRNA <=> L-Glutamyl-tRNA(Gln). Glutaminyl-tRNA + L-Glutamate + Orthophosphate + ADP <=> L-Glutamyl-tRNA(Gln) + L-Glutamine + ATP + H2O (R03905, EC 6.3.5.7). Catalysed by aspartyl-tRNA(Asn)/glutamyl-tRNA(Gln) amidotransferase subunit A: VL20_5891; aspartyl-tRNA(Asn)/glutamyl-tRNA(Gln) amidotransferase subunit B: VL20_1228; aspartyl-tRNA(Asn)/glutamyl-tRNA(Gln) amidotransferase subunit C: VL20_3564.
3'-CMP <=> Cytidine. 3'-CMP + H2O <=> Cytidine + Orthophosphate (R02370, EC 3.1.3.6). Catalysed by 5'/3'-nucleotidase: VL20_5858.
5-Hydroxyindoleacetaldehyde <=> 5-Hydroxyindoleacetate. 5-Hydroxyindoleacetaldehyde + NAD+ + H2O <=> 5-Hydroxyindoleacetate + H+ + NADH (R04903, EC 1.2.1.3). Catalysed by aldehyde dehydrogenase (NAD+): VL20_6276.
Selenohomocysteine <=> L-Selenomethionine. Selenohomocysteine + 5-Methyltetrahydropteroyltri-L-glutamate <=> L-Selenomethionine + Tetrahydropteroyltri-L-glutamate (R09365, EC 2.1.1.13). Catalysed by 5-methyltetrahydrofolate--homocysteine methyltransferase: VL20_5030.
L-Selenomethionine <=> Selenomethionyl-tRNA(Met). ATP + L-Selenomethionine + tRNA(Met) <=> AMP + Diphosphate + Selenomethionyl-tRNA(Met) (R04773, EC 6.1.1.10). Catalysed by methionyl-tRNA synthetase: VL20_2721.
Guanosine 3'-phosphate <=> Guanosine. Guanosine 3'-phosphate + H2O <=> Guanosine + Orthophosphate (R02148, EC 3.1.3.6). Catalysed by 5'/3'-nucleotidase: VL20_5858.
trans-3-Chloroacrylic acid <=> trans-3-Chloroallyl aldehyde. trans-3-Chloroallyl aldehyde + H2O <=> trans-3-Chloroacrylic acid + 2 H+ (R05237, EC 1.2.1.3). Catalysed by aldehyde dehydrogenase (NAD+): VL20_6276.
trans-3-Chloroallyl aldehyde <=> trans-3-Chloro-2-propene-1-ol. trans-3-Chloro-2-propene-1-ol + NAD+ <=> trans-3-Chloroallyl aldehyde + NADH + H+ (R05233, EC 1.1.1.1). Catalysed by S-(hydroxymethyl)glutathione dehydrogenase / alcohol dehydrogenase: VL20_5043; acetaldehyde dehydrogenase / alcohol dehydrogenase: VL20_2768.
cis-3-Chloroacrylic acid <=> cis-3-Chloroallyl aldehyde. cis-3-Chloroallyl aldehyde + H2O <=> cis-3-Chloroacrylic acid + 2 H+ (R05238, EC 1.2.1.3). Catalysed by aldehyde dehydrogenase (NAD+): VL20_6276.
cis-3-Chloroallyl aldehyde <=> cis-3-Chloro-2-propene-1-ol. cis-3-Chloro-2-propene-1-ol + NAD+ <=> cis-3-Chloroallyl aldehyde + NADH + H+ (R05234, EC 1.1.1.1). Catalysed by S-(hydroxymethyl)glutathione dehydrogenase / alcohol dehydrogenase: VL20_5043; acetaldehyde dehydrogenase / alcohol dehydrogenase: VL20_2768.
Chloroacetic acid <=> Chloroacetaldehyde. Chloroacetaldehyde + NAD+ + H2O <=> Chloroacetic acid + NADH + H+ (R05286, EC 1.2.1.3). Catalysed by aldehyde dehydrogenase (NAD+): VL20_6276.
Chloroacetic acid <=> Glycolate. Chloroacetic acid + H2O <=> Glycolate + Hydrochloric acid (R05287, EC 3.8.1.3). Catalysed by haloacetate dehalogenase: VL20_2811.
cis-2-Chloro-4-carboxymethylenebut-2-en-1,4-olide <=> 2-Chloromaleylacetate. cis-2-Chloro-4-carboxymethylenebut-2-en-1,4-olide + H2O <=> 2-Chloromaleylacetate (R05511, EC 3.1.1.45). Catalysed by carboxymethylenebutenolidase: VL20_1168.
1-Carboxybiuret <=> Urea-1,3-dicarboxylate. 1-Carboxybiuret + H2O <=> Urea-1,3-dicarboxylate + Ammonia (R12333, EC 3.5.1.131). Catalysed by 1-carboxybiuret hydrolase: VL20_4002.
(6Z,9Z,12Z)-Octadecatrienoic acid <=> Linoleate. Linoleate + 2 Reduced ferredoxin + Oxygen + 2 H+ <=> (6Z,9Z,12Z)-Octadecatrienoic acid + 2 Oxidized ferredoxin + 2 H2O (R07063, EC 1.14.19.46). Catalysed by sn-1 linoleoyl-lipid 6-desaturase: VL20_3454.
(R)-Lipoate <=> Lipoyl-AMP. ATP + (R)-Lipoate <=> Diphosphate + Lipoyl-AMP (R07770, EC 6.3.1.20). Catalysed by lipoate---protein ligase: VL20_3752.
4-Fluoromuconolactone <=> 2-Maleylacetate. 4-Fluoromuconolactone + H2O <=> 2-Maleylacetate + Hydrofluoric acid (R08121, EC 3.1.1.45). Catalysed by carboxymethylenebutenolidase: VL20_1168.
Chlorophyll b <=> Chlorophyllide b. Chlorophyllide b + Phytyl diphosphate <=> Chlorophyll b + Diphosphate (R09067, EC 2.5.1.62). Catalysed by chlorophyll/bacteriochlorophyll a synthase: VL20_3821.
Linamarin <=> Acetone cyanohydrin. Linamarin + H2O <=> Acetone cyanohydrin + beta-D-Glucose (R10040, EC 3.2.1.21). Catalysed by beta-glucosidase: VL20_24.
(S)-2-Aminobutanoate <=> 2-Oxobutanoate. (S)-2-Aminobutanoate + 2-Oxoglutarate <=> 2-Oxobutanoate + L-Glutamate (R10991, EC 2.6.1.42). Catalysed by branched-chain amino acid aminotransferase: VL20_5615.
gamma-L-Glutamyl-L-2-aminobutyrate <=> Ophthalmate. ATP + gamma-L-Glutamyl-L-2-aminobutyrate + Glycine <=> ADP + Orthophosphate + Ophthalmate (R10994, EC 6.3.2.3). Catalysed by glutathione synthase: VL20_122.
(R)-Lipoate <=> Enzyme N6-(lipoyl)lysine. ATP + (R)-Lipoate + [Lipoyl-carrier protein]-L-lysine <=> Protein N6-(lipoyl)lysine + AMP + Diphosphate (R11143, EC 6.3.1.20). Catalysed by lipoate---protein ligase: VL20_3752.
Acyl-[acyl-carrier protein] <=> Acyl phosphate. Acyl-[acyl-carrier protein] + Orthophosphate <=> Acyl phosphate + Acyl-carrier protein (R12240, EC 2.3.1.274). Catalysed by phosphate acyltransferase: VL20_4515.
(R)-Lipoate <=> Lipoylprotein. ATP + (R)-Lipoate + Glycine cleavage system H <=> Lipoylprotein + AMP + Diphosphate (R12433, EC 6.3.1.20). Catalysed by lipoate---protein ligase: VL20_3752.
Dihydrolipoate <=> Dihydrolipoyl-AMP. ATP + Dihydrolipoate <=> Dihydrolipoyl-AMP + Diphosphate (R12434). Catalysed by lipoate---protein ligase: VL20_3752.
Daidzin <=> Daidzein. Daidzin + H2O <=> Daidzein + beta-D-Glucose (R13051, EC 3.2.1.21). Catalysed by beta-glucosidase: VL20_24.
Acyl-[acyl-carrier protein] + Malonyl-[acyl-carrier protein] <=> 3-Oxoacyl-[acyl-carrier protein] + CO2 + Acyl-carrier protein (R02768, EC 2.3.1.179). Catalysed by 3-oxoacyl-[acyl-carrier-protein] synthase II: VL20_2530, VL20_4107.

Other genes on the map
VL20_2650: Lead cadmium zinc and mercury transporting ATPase [K01535; EC 7.1.2.1]
VL20_475: Allophycocyanin alpha chain [K02092]
VL20_474: Allophycocyanin beta chain [K02093]
VL20_473: Phycobilisome small core linker polypeptide [K02094]
VL20_5979: Allophycocyanin alpha chain [K02095]
VL20_5009: Allophycocyanin beta chain [K02097]
VL20_2959: ATP synthase F0 sector subunit a [K02108]
VL20_2961: ATP synthase F0 sector subunit b' [K02109]
VL20_2962: ATP synthase F0 sector subunit b [K02109]
VL20_2960: ATP synthase F0 sector subunit c [K02110]
VL20_2964: ATP synthase alpha chain [K02111; EC 7.1.2.2, 7.2.2.1]
VL20_6180: ATP synthase beta chain [K02112; EC 7.1.2.2, 7.2.2.1]
VL20_2963: ATP synthase delta chain [K02113]
VL20_6181: ATP synthase epsilon chain [K02114]
VL20_2965: ATP synthase gamma chain [K02115]
VL20_3867: Cytochrome c oxidase polypeptide III [K02276; EC 7.1.1.9]
VL20_1670: Phycocyanin alpha chain [K02284]
VL20_4028: Phycocyanin alpha chain [K02284]
VL20_1669: Phycocyanin beta chain [K02285]
VL20_4027: Phycocyanin beta chain [K02285]
VL20_4029: Phycobilisome rod linker polypeptide phycocyanin-associated [K02286]
VL20_1953: Phycobilisome small rod capping linker polypeptide phycocyanin-associated [K02287]
VL20_5175: Phycocyanobilin lyase alpha subunit [K02288; EC 4.4.1.32]
VL20_5166: Phycocyanobilin lyase beta subunit [K02289; EC 4.4.1.32]
VL20_3476: Phycobilisome rod-core linker polypeptide phycocyanin-associated [K02290]
VL20_4458: Cytochrome b6-f complex subunit apocytochrome [K02634]
VL20_3195: Cytochrome b6-f complex subunit cytochrome b6 [K02635]
VL20_3196: Cytochrome b6-f complex subunit IV [K02637]
VL20_334: Plastocyanin [K02638]
VL20_2737: soluble [2Fe-2S] ferredoxin [K02639]
VL20_3748: soluble [2Fe-2S] ferredoxin [K02639]
VL20_4155: soluble [2Fe-2S] ferredoxin [K02639]
VL20_4852: soluble [2Fe-2S] ferredoxin [K02639]
VL20_5990: Cytochrome b6-f complex subunit V [K02640]
VL20_1952: Ferredoxin-NADP(+) reductase [K02641; EC 1.18.1.2]
VL20_4364: PetM of cytochrome b6f complex subunit 7 [K02643]
VL20_3973: photosystem I subunit II [K02692]
VL20_1749: photosystem I subunit IV [K02693]
VL20_3383: photosystem I subunit III precursor plastocyanin docking protein [K02694]
VL20_2591: photosystem I subunit VIII [K02696]
VL20_3384: photosystem I subunit IX [K02697]
VL20_1724: photosystem I subunit X (PsaK PsaK1) [K02698]
VL20_4222: alternative photosystem I reaction center subunit X [K02698]
VL20_2590: photosystem I subunit XI [K02699]
VL20_3242: Photosystem II CP47 protein [K02704]
VL20_3754: Photosystem II CP43 protein [K02705]
VL20_3237: Cytochrome b559 alpha chain [K02707]
VL20_3238: Cytochrome b559 beta chain [K02708]
VL20_3267: Photosystem II 10 kDa phosphoprotein [K02709]
VL20_1705: Photosystem II protein PsbI [K02710]
VL20_3240: Photosystem II protein PsbJ [K02711]
VL20_5886: Photosystem II protein PsbK [K02712]
VL20_3239: Photosystem II protein PsbL [K02713]
VL20_2536: Photosystem II manganese-stabilizing protein [K02716]
VL20_4011: Photosystem II oxygen evolving complex protein PsbP [K02717]
VL20_4850: Photosystem II 12 kDa extrinsic protein [K02719]
VL20_3310: Photosystem II protein PsbV cytochrome c550 [K02720]
VL20_1695: Photosystem II protein PsbX [K02722]
VL20_5308: photosystem II protein [K02723]
VL20_2029: Photosystem II protein PsbZ [K02724]
VL20_1274: Cell division protein FtsI [K03587; EC 3.4.16.4]
VL20_4957: NADH dehydrogenase [K03885; EC 1.6.5.9]
VL20_5612: Multimodular transpeptidase-transglycosylase [K05366; EC 2.4.99.28, 3.4.16.4]
VL20_250: Phycoerythrin linker protein CpeS [K05382]
VL20_5044: Cell division protein FtsI [K05515; EC 3.4.16.4]
VL20_1508: D-alanyl-D-alanine carboxypeptidase [K07259; EC 3.4.16.4, 3.4.21.-]
VL20_5982: D-alanyl-D-alanine carboxypeptidase [K07259; EC 3.4.16.4, 3.4.21.-]
VL20_198: D-alanyl-D-alanine carboxypeptidase [K07260; EC 3.4.17.14]
VL20_3958: Photosystem II protein Psb27 [K08902]
VL20_6403: Photosystem II 13 kDa protein Psb28 [K08903]
VL20_4365: Photosystem II 13 kDa protein Psb28 [K08904]
VL20_333: Cytochrome C553 (soluble cytochrome f) [K08906]
VL20_1930: UnbL [K21161]
VL20_1931: hypothetical protein [K21162]
VL20_1919: hypothetical protein [K21163]

Modules complete in this genome
Lysine biosynthesis, DAP aminotransferase pathway, aspartate => lysine (M00527)
Tocopherol/tocotorienol biosynthesis, homogentisate + phytyl/geranylgeranyl-PP => tocopherol/tocotorienol (M00112)
Valine/isoleucine biosynthesis, pyruvate => valine / 2-oxobutanoate => isoleucine (M00019)
Cysteine biosynthesis, serine => cysteine (M00021)
C10-C20 isoprenoid biosynthesis, bacteria (M00364)
Adenine ribonucleotide biosynthesis, IMP => ADP,ATP (M00049)
Guanine ribonucleotide biosynthesis, IMP => GDP,GTP (M00050)
Pyrimidine ribonucleotide biosynthesis, UMP => UDP/UTP,CDP/CTP (M00052)
beta-Oxidation, acyl-CoA synthesis (M00086)
Polyamine biosynthesis, arginine => agmatine => putrescine => spermidine (M00133)
NAD(P)H:quinone oxidoreductase, chloroplasts and cyanobacteria (M00145)
Citrate cycle, first carbon oxidation, oxaloacetate => 2-oxoglutarate (M00010)
Glycolysis, core module involving three-carbon compounds (M00002)
Gluconeogenesis, oxaloacetate => fructose-6P (M00003)
Pentose phosphate pathway (Pentose phosphate cycle) (M00004)
PRPP biosynthesis, ribose-5P => PRPP (M00005)
Pentose phosphate pathway, oxidative phase, glucose-6P => ribulose-5P (M00006)
Glycolysis (Embden-Meyerhof pathway), glucose => pyruvate (M00001)
NAD biosynthesis, aspartate => quinolinate => NAD (M00115)
Pentose phosphate pathway, non-oxidative phase, fructose-6P => ribose-5P (M00007)
Proline biosynthesis, glutamate => proline (M00015)
Threonine biosynthesis, aspartate => homoserine => threonine (M00018)
Coenzyme A biosynthesis, pantothenate => CoA (M00120)
Heme biosynthesis, plants and bacteria, glutamate => heme (M00121)
C5 isoprenoid biosynthesis, non-mevalonate pathway (M00096)
Assimilatory sulfate reduction, sulfate => H2S (M00176)
UDP-Glc biosynthesis, Glc => UDP-Glc (M00549)
Glycine cleavage system (M00621)
Assimilatory nitrate reduction, nitrate => ammonia (M00531)
Isoleucine biosynthesis, threonine => 2-oxobutanoate => isoleucine (M00570)
F-type ATPase, prokaryotes and chloroplasts (M00157)
Phosphate acetyltransferase-acetate kinase pathway, acetyl-CoA => acetate (M00579)
Leucine biosynthesis, 2-oxoisovalerate => 2-oxoisocaproate (M00432)
Fatty acid biosynthesis, initiation (M00082)
Fatty acid biosynthesis, elongation (M00083)
Photosystem II (M00161)
Pyruvate oxidation, pyruvate => acetyl-CoA (M00307)
Photosystem I (M00163)
Reductive pentose phosphate cycle (Calvin cycle) (M00165)
Arginine biosynthesis, ornithine => arginine (M00844)
dTDP-L-Rha biosynthesis, Glc-1P => dTDP-L-Rha (M00793)
Glycogen biosynthesis, glucose-1P => glycogen/starch (M00854)
Lipoic acid biosynthesis, plants and bacteria, octanoyl-ACP => dihydrolipoyl-E2/H (M00881)
Molybdenum cofactor biosynthesis, GTP => molybdenum cofactor (M00880)
Proline degradation, proline => glutamate (M00970)
UDP-GlcNAc biosynthesis, prokaryotes, Fru-6P => UDP-GlcNAc (M00909)
Biotin biosynthesis, BioU pathway, pimeloyl-ACP/CoA => biotin (M00950)
UDP-MurNAc biosynthesis, Fru-6P => UDP-MurNAc (M00995)
GDP-L-Fuc biosynthesis, GDP-Man => GDP-L-Fuc (M01016)
GDP-DDmanHep biosynthesis, sedoheptulose-7P => GDP-DDmanHep (M01028)
PreQ1 biosynthesis, GTP => 7-Aminomethyl-7-deazaguanine (M00988)
Sulfoquinovosyldiacylglycerol (SQDG) biosynthesis, glucose-1P => SQDG (M01048)
Zeaxanthin biosynthesis, lycopene => beta-carotene => zeaxanthin (M01045)
GDP-Man biosynthesis, Fru-6P => GDP-Man (M01000)

Related pathways
Glycolysis / Gluconeogenesis; Citrate cycle (TCA cycle); Pentose phosphate pathway; Pentose and glucuronate interconversions; Fructose and mannose metabolism; Galactose metabolism; Ascorbate and aldarate metabolism; Fatty acid biosynthesis; Fatty acid degradation; Steroid biosynthesis; Ubiquinone and other terpenoid-quinone biosynthesis; Oxidative phosphorylation; Photosynthesis; Photosynthesis - antenna proteins; Arginine biosynthesis; Purine metabolism; Pyrimidine metabolism; Alanine, aspartate and glutamate metabolism; Glycine, serine and threonine metabolism; Monobactam biosynthesis; Cysteine and methionine metabolism; Valine, leucine and isoleucine degradation; Valine, leucine and isoleucine biosynthesis; Lysine biosynthesis; Lysine degradation; Penicillin and cephalosporin biosynthesis; Arginine and proline metabolism; Carbapenem biosynthesis; Histidine metabolism; Tyrosine metabolism; Phenylalanine metabolism; Chlorocyclohexane and chlorobenzene degradation; Fluorobenzoate degradation; Tryptophan metabolism; Phenylalanine, tyrosine and tryptophan biosynthesis; Novobiocin biosynthesis; Phenazine biosynthesis; beta-Alanine metabolism; Taurine and hypotaurine metabolism; Selenocompound metabolism; Cyanoamino acid metabolism; D-Amino acid metabolism; Glutathione metabolism; Starch and sucrose metabolism; Other types of O-glycan biosynthesis; Mannose type O-glycan biosynthesis; Amino sugar and nucleotide sugar metabolism; Streptomycin biosynthesis; Polyketide sugar unit biosynthesis; Acarbose and validamycin biosynthesis; Lipopolysaccharide biosynthesis; O-Antigen nucleotide sugar biosynthesis; O-Antigen repeat unit biosynthesis; Exopolysaccharide biosynthesis; Peptidoglycan biosynthesis; Teichoic acid biosynthesis; Glycerolipid metabolism; Inositol phosphate metabolism; Glycerophospholipid metabolism; Sphingolipid metabolism; Pyruvate metabolism; Toluene degradation; Chloroalkane and chloroalkene degradation; Naphthalene degradation; Aminobenzoate degradation; Glyoxylate and dicarboxylate metabolism; Nitrotoluene degradation; Propanoate metabolism; Styrene degradation; Butanoate metabolism; C5-Branched dibasic acid metabolism; One carbon pool by folate; Methane metabolism; Carbon fixation by Calvin cycle; Other carbon fixation pathways; Thiamine metabolism; Riboflavin metabolism; Vitamin B6 metabolism; Nicotinate and nicotinamide metabolism; Pantothenate and CoA biosynthesis; Biotin metabolism; Lipoic acid metabolism; Folate biosynthesis; Atrazine degradation; Porphyrin metabolism; Terpenoid backbone biosynthesis; Carotenoid biosynthesis; Pinene, camphor and geraniol degradation; Sesquiterpenoid and triterpenoid biosynthesis; Nitrogen metabolism; Sulfur metabolism; Degradation of flavonoids; Biosynthesis of various antibiotics; Biosynthesis of various plant secondary metabolites; Biosynthesis of enediyne antibiotics
